One subsystem of 1019.50 (emmamglass/PATHGENN), a genome-scale metabolic model of Capnocytophaga sputigena: 3 reactions and 2 genes.
The model file names no subsystems; reactions are grouped by the subsystem or pathway that their identifiers have in BiGG, VMH, KEGG or MetaCyc, so a group may be only a fragment of its pathway.
Identifiers like cspu:CGC55_01970 are KEGG genes, often of other species, which seem to stand in for this genome's matching genes.

- 1-Radyl-2-acyl-sn-glycero-3-phosphocholine + H2O <-> 1-Alkyl-sn-glycero-3-phosphocholine + Carboxylic acid + H+ in the cytosol. Plasmanylcholine 2-acylhydrolase (EC 3.1.1.4), encoded by cspu:CGC55_01970.
- Plasmenylethanolamine + H2O <-> 1-Alkenylglycerophosphoethanolamine + Carboxylic acid + H+ in the cytosol. Plasmenylethanolamine 2-acylhydrolase (EC 3.1.1.4), encoded by cspu:CGC55_01970.
- H2O + Plasmenylethanolamine <-> 2-Acyl-1-(1-alkenyl)-sn-glycero-3-phosphate + H+ + Aminoethanol in the cytosol. R07385 (EC 3.1.4.4), encoded by fsi:Flexsi_0525.

Subsystem: Ether lipid metabolism